One subsystem of AGORA2 Lachnospira nov ERR1203977, a genome-scale metabolic model of Lachnospira nov ERR1203977, version 2.01: 13 reactions and 20 genes.
Reactions are grouped by the subsystem they have in other AGORA2 strains.

reaction | equation | compartment | EC | gene rule | PMID
Carbamoyl-Phosphate Synthase (Glutamine-Hydrolysing) | 2 ATP + L-glutamine + H2O + Bicarbonate → 2 ADP + Carbamoyl phosphate + L-glutamate + 2 H+ + phosphate | cytoplasm | 6.3.5.5 | ERR1203977.contigs.RAST.CDS.2128 and ERR1203977.contigs.RAST.CDS.2127 | -
aspartate carbamoyltransferase | L-aspartate + Carbamoyl phosphate → N-Carbamoyl-L-aspartate + H+ + phosphate | cytoplasm | 2.1.3.2 | ERR1203977.contigs.RAST.CDS.1583 or ERR1203977.contigs.RAST.CDS.172 or ERR1203977.contigs.RAST.CDS.1582 | -
Dihydroorotase | (S)-dihydroorotate + H2O ⇌ N-Carbamoyl-L-aspartate + H+ | cytoplasm | 3.5.2.3 | ERR1203977.contigs.RAST.CDS.1321 or ERR1203977.contigs.RAST.CDS.684 | -
CTP Synthase (Glutamine) | ATP + L-glutamine + H2O + UTP → ADP + CTP + L-glutamate + 2 H+ + phosphate | cytoplasm | 6.3.4.2 | ERR1203977.contigs.RAST.CDS.2557 | -
dihydoorotic acid dehydrogenase (quinone8) | (S)-dihydroorotate + Ubiquinone-8 → Orotate + Ubiquinol-8 | cytoplasm | 1.3.5.2 | ERR1203977.contigs.RAST.CDS.1318 and ERR1203977.contigs.RAST.CDS.1319 | -
Orotidine-5-phosphate pyrophosphate phosphoribosyltransferase | Orotate + 5-Phospho-alpha-D-ribose 1-diphosphate → Orotidine 5-phosphate + Diphosphate | cytoplasm | 2.4.2.10 | ERR1203977.contigs.RAST.CDS.1303 | -
Orotidine-5-Phosphate Decarboxylase | H+ + Orotidine 5-phosphate → CO2 + UMP | cytoplasm | 4.1.1.23 | ERR1203977.contigs.RAST.CDS.1320 | -
dihydroorotic acid (menaquinone-8) | (S)-dihydroorotate + Menaquinone 8 → Menaquinol 8 + Orotate | cytoplasm | 1.3.5.2 | ERR1203977.contigs.RAST.CDS.1318 and ERR1203977.contigs.RAST.CDS.1319 | -
thymidine kinase GTPThymidine | GTP + Thymidine → dTMP + GDP + H+ | cytoplasm | 2.7.1.21 | - | -
Uridine Kinase (ATP:Uridine) | ATP + Uridine → ADP + H+ + UMP | cytoplasm | 2.7.1.213, 2.7.1.48 | ERR1203977.contigs.RAST.CDS.1018 | -
uridine kinase (GTP:Uridine) | GTP + Uridine → GDP + H+ + UMP | cytoplasm | 2.7.1.48 | ERR1203977.contigs.RAST.CDS.1018 | -
uridine kinase (ITP:Uridine) | ITP(3-) + Uridine → H+ + IDP(3-) + UMP | cytoplasm | 2.7.1.48 | ERR1203977.contigs.RAST.CDS.1018 | -
yUMP synthetase | alpha-D-Ribose 5-phosphate + uracil ⇌ H2O + Pseudouridine 5-phosphate | cytoplasm | 4.2.1.70 | ((ERR1203977.contigs.RAST.CDS.1327 or ERR1203977.contigs.RAST.CDS.2877 or ERR1203977.contigs.RAST.CDS.2542) and ERR1203977.contigs.RAST.CDS.1625) or (ERR1203977.contigs.RAST.CDS.1757 and ERR1203977.contigs.RAST.CDS.1760 and ERR1203977.contigs.RAST.CDS.792 and unknown genes | -

Genes: ERR1203977.contigs.RAST.CDS.1583, ERR1203977.contigs.RAST.CDS.172, ERR1203977.contigs.RAST.CDS.1582, ERR1203977.contigs.RAST.CDS.2128, ERR1203977.contigs.RAST.CDS.2127, ERR1203977.contigs.RAST.CDS.2557, ERR1203977.contigs.RAST.CDS.1318, ERR1203977.contigs.RAST.CDS.1319, ERR1203977.contigs.RAST.CDS.1321, ERR1203977.contigs.RAST.CDS.684, ERR1203977.contigs.RAST.CDS.1320, ERR1203977.contigs.RAST.CDS.1303, ERR1203977.contigs.RAST.CDS.1018, ERR1203977.contigs.RAST.CDS.1327, ERR1203977.contigs.RAST.CDS.2877, ERR1203977.contigs.RAST.CDS.2542, ERR1203977.contigs.RAST.CDS.1625, ERR1203977.contigs.RAST.CDS.1757, ERR1203977.contigs.RAST.CDS.1760, ERR1203977.contigs.RAST.CDS.792

Subsystem: Pyrimidine synthesis